1350 (emmaatlls/git_repository_emma): 4 hydroxyphenylacetate catabolism
Organism: an organism or community that the file does not name
7 reactions and 5 genes.
The model file names no subsystems; reactions are grouped by the subsystem or pathway that their identifiers have in BiGG, VMH, KEGG or MetaCyc, so a group may be only a fragment of its pathway.

- 4-Hydroxyphenylacetate + H+ + NADH + O2 => 3-4-Dihydroxyphenylacetate + H2O + NAD+ in the cytosol. 4 hydroxyphenylacetate 3 monooxygenase nadh (EC 1.14.14.9), encoded by PHODBB_01825.
- 3-4-Dihydroxyphenylacetate + O2 => 2-Hydroxy-5-carboxymethylmuconate-Semialdehyde + H+ in the cytosol. 3 4 dihydroxyphenylacetate 2 3 dioxygenase (EC 1.13.11.15), no gene assigned.
- 2-Hydroxy-5-carboxymethylmuconate-Semialdehyde + H2O + NAD+ => 5-Carboxymethyl-2-hydroxymuconate + 2 H+ + NADH in the cytosol. 4 carboxy 2 hydroxymuconate 6 semialdehyde dehydrogenase (EC 1.1.1.312, 1.2.1.60), encoded by PHODBB_01245.
- 5-Carboxymethyl-2-hydroxymuconate => 5-Carboxy-2-oxohept-3-enedioate in the cytosol. 5 carboxymethyl 2 hydroxymuconate delta isomerase (EC 5.3.3.10), no gene assigned.
- 5-Carboxy-2-oxohept-3-enedioate + H+ => 2-Hydroxyhepta-2-4-dienedioate + CO2 in the cytosol. 5 carboxy 2 oxohept 3 enedioate decarboxylation, encoded by PHODBB_00732.
- 2-Hydroxyhepta-2-4-dienedioate + H2O => 4-Hydroxy-2-ketopimelate in the cytosol. 2hh24dd hydratase, encoded by PHODBB_01247.
- 4-Hydroxy-2-ketopimelate => Pyruvate + Succinic semialdehyde in the cytosol. 4h2kpi Lyase (EC 4.1.2.52), encoded by PHODBB_01248.